AGORA2 Vibrio campbellii HY01: Thiamine metabolism
Organism: Vibrio campbellii HY01
9 reactions and 13 genes.

- 5-amino-1-(5-phospho-D-ribosyl)imidazole + H2O => 4-Amino-5-hydroxymethyl-2-methylpyrimidine + glycolaldehyde + 0.5 O2 + phosphate in the cytosol. 4-amino-5-hydroxymethyl-2-methylpyrimidine synthetase, encoded by Vibrio_campbellii_HY01__.RAST.CDS.2049 or Vibrio_campbellii_HY01__.RAST.CDS.2050. MetaNetX MNXR80464.
- 4-Amino-5-hydroxymethyl-2-methylpyrimidine + ATP => 4-Amino-2-methyl-5-phosphomethylpyrimidine + ADP + H+ in the cytosol. hydroxymethylpyrimidine kinase (ATP) (EC 2.7.1.49), encoded by Vibrio_campbellii_HY01__.RAST.CDS.3185 or Vibrio_campbellii_HY01__.RAST.CDS.3186. MetaNetX MNXR2985.
- 4-Amino-2-methyl-5-phosphomethylpyrimidine + ATP => 2-Methyl-4-amino-5-hydroxymethylpyrimidine diphosphate + ADP in the cytosol. phosphomethylpyrimidine kinase (EC 2.7.4.7), encoded by Vibrio_campbellii_HY01__.RAST.CDS.3186 or Vibrio_campbellii_HY01__.RAST.CDS.3185. MetaNetX MNXR69768.
- 2-Methyl-4-amino-5-hydroxymethylpyrimidine diphosphate + 4-Methyl-5-(2-phosphoethyl)-thiazole + H+ => Diphosphate + Thiamin monophosphate in the cytosol. thiamine-phosphate diphosphorylase (EC 2.5.1.3), encoded by Vibrio_campbellii_HY01__.RAST.CDS.3179 or Vibrio_campbellii_HY01__.RAST.CDS.2051. MetaNetX MNXR55960.
- ATP + Thiamin monophosphate => ADP + Thiamine diphosphate in the cytosol. thiamine-phosphate kinase (EC 2.7.4.16), encoded by Vibrio_campbellii_HY01__.RAST.CDS.1307.
- 5-amino-1-(5-phospho-D-ribosyl)imidazole + H2O + NAD+ => 4-Amino-2-methyl-5-phosphomethylpyrimidine + 2 Formate + 3 H+ + NADH in the cytosol. 4-amino-2-methyl-5-phosphomethylpyrimidine synthetase, no gene assigned. MetaNetX MNXR68362.
- 4-Methyl-5-(2-hydroxyethyl)-thiazole + ATP => 4-Methyl-5-(2-phosphoethyl)-thiazole + ADP + H+ in the cytosol. hydroxyethylthiazole kinase (EC 2.7.1.50), encoded by Vibrio_campbellii_HY01__.RAST.CDS.3180. MetaNetX MNXR2946.
- ATP + L-cysteine + 1-deoxy-D-xylulose 5-phosphate + L-tyrosine => 4-Hydroxy-benzyl alcohol + 4-Methyl-5-(2-phosphoethyl)-thiazole + L-alanine + AMP + CO2 + H2O + H+ + Diphosphate in the cytosol. thiazole phosphate synthesis, encoded by unknown genes and (Vibrio_campbellii_HY01__.RAST.CDS.2052 or Vibrio_campbellii_HY01__.RAST.CDS.810) and Vibrio_campbellii_HY01__.RAST.CDS.2054 and Vibrio_campbellii_HY01__.RAST.CDS.2053. MetaNetX MNXR69971.
- ATP + Thiamin => ADP + H+ + Thiamin monophosphate in the cytosol. thiamine kinase (EC 2.7.1.89), encoded by Vibrio_campbellii_HY01__.RAST.CDS.1439.

Genes: Vibrio_campbellii_HY01__.RAST.CDS.2049, Vibrio_campbellii_HY01__.RAST.CDS.2050, Vibrio_campbellii_HY01__.RAST.CDS.3180, Vibrio_campbellii_HY01__.RAST.CDS.3185, Vibrio_campbellii_HY01__.RAST.CDS.3186, Vibrio_campbellii_HY01__.RAST.CDS.2052, Vibrio_campbellii_HY01__.RAST.CDS.810, Vibrio_campbellii_HY01__.RAST.CDS.2054, Vibrio_campbellii_HY01__.RAST.CDS.2053, Vibrio_campbellii_HY01__.RAST.CDS.1439, Vibrio_campbellii_HY01__.RAST.CDS.1307, Vibrio_campbellii_HY01__.RAST.CDS.3179, Vibrio_campbellii_HY01__.RAST.CDS.2051